Brevibacterium_linens_Metacyc (JunGeng/Microbiota-D3): L-isoleucine biosynthesis I (from threonine)
Organism: Brevibacterium linens
4 reactions and 7 genes.

reaction | equation | compartment | EC | gene rule | PMID
branched-chain-amino-acid aminotransferase;isoleucine transaminase;L-isoleucine:2-oxoglutarate aminotransferase | 2-oxoglutarate + L-isoleucine <=> (S)-3-methyl-2-oxopentanoate + L-glutamate | system | 2.6.1.42 | WP_039211041.1 | -
(S)-2-aceto-2-hydroxybutanoate synthase;acetohydroxybutanoate synthase;pyruvate:2-oxobutanoate acetaldehydetransferase (decarboxylating) | 2-oxobutanoate + H+ + pyruvate => (S)-2-aceto-2-hydroxybutanoate + CO2 | system | 2.2.1.6 | WP_039211048.1 or WP_039211049.1 or WP_062861056.1 or WP_062862069.1 | -
(R)-2,3-dihydroxy-3-methylpentanoate isomeroreductase;(R)-2,3-dihydroxy-3-methylpentanoate:NADP+ oxidoreductase (isomerizing) | (S)-2-aceto-2-hydroxybutanoate + NADPH + H+ => (R)-2,3-dihydroxy-3-methylpentanoate + NADP+ | system | 1.1.1.86 | WP_039211047.1 | -
2,3-dihydroxy-3-methylvalerate hydro-lyase;(R)-2,3-dihydroxy-3-methylpentanoate dehydratase;dihydroxy-acid dehydratase | (R)-2,3-dihydroxy-3-methylpentanoate => (S)-3-methyl-2-oxopentanoate + H2O | system | 4.2.1.9 | WP_062862014.1 | -